Glutathione metabolism in Eubacterium sulci ATCC 35585
Subsystem of AGORA 1.03 Eubacterium sulci ATCC 35585, a genome-scale metabolic model of Eubacterium sulci ATCC 35585. It holds 3 reactions and 3 genes.

reaction | equation | compartment | EC | gene rule | PMID
Alanyl Aminopeptidase (Cys-Gly) | L-cysteinylglycine + Water -> L-cysteine + Glycine | cytosol | 3.4.11.1, 3.4.11.2, 3.4.11.23 | g.216330.CDS.1155 or g.216330.CDS.1288 | -
Gamma-glutamyltransferase | L-cysteinylglycine + L-glutamate(1-) -> Reduced glutathione + Water | cytosol | - | unknown gene | -
Glutathione Peroxidase | 2 Reduced glutathione + Hydrogen peroxide -> Oxidized glutathione + 2 Water | cytosol | - | g.216330.CDS.881 or g.216330.CDS.881 | -

Genes: g.216330.CDS.1155, g.216330.CDS.1288, g.216330.CDS.881